One subsystem of AGORA2 Streptococcus agalactiae LMG 15089, a genome-scale metabolic model of Streptococcus agalactiae LMG 15089, version 2.01: 4 reactions and 1 gene.

1. GD1b synthase
   CMP-N-acetyl-beta-neuraminate(2-) + ganglioside GM1 <-> CMP + GD1b + proton  (cytosol)
   Genes: SAG0085_RS115925

2. GD2 synthase
   N-Acetyl-D-galactosaminyl-1,4-beta-N-acetylneuraminyl-2,3-alpha-D- galactosyl-1,4-beta-D-glucosylceramide + CMP-N-acetyl-beta-neuraminate(2-) <-> CMP + GD2 + proton  (cytosol)
   Genes: SAG0085_RS115925

3. GQ1 synthase
   CMP-N-acetyl-beta-neuraminate(2-) + GT1a <-> CMP + GQ1 + proton  (cytosol)
   Genes: SAG0085_RS115925

4. GT1b synthase
   CMP-N-acetyl-beta-neuraminate(2-) + N-acetylneuraminosyl-D-galactosyl-N-acetyl-D-galactosaminyl-(N-acetylneuraminosyl)-D-galactosyl-D-glucosylceramide dianion <-> CMP + GT1b + proton  (cytosol)
   Genes: SAG0085_RS115925

Subsystem: O-glycan degradation